# Phenylalanine, tyrosine and tryptophan biosynthesis - Mycobacterium tuberculosis variant bovis AF2122/97
KEGG pathway mbo00400
Organism: Mycobacterium tuberculosis variant bovis AF2122/97 (Prokaryotes > Bacteria > Actinomycetota > Mycobacterium)
The steps and any description are KEGG's general ones. This genome's genes are matched to them by orthology.
Class: Metabolism > Amino acid metabolism

Shikimate pathway, phosphoenolpyruvate + erythrose-4P => chorismate (module M00022, partly present)
1) Phosphoenolpyruvate + D-Erythrose 4-phosphate => 2-Dehydro-3-deoxy-D-arabino-heptonate 7-phosphate. Phosphoenolpyruvate + D-Erythrose 4-phosphate + H2O <=> 2-Dehydro-3-deoxy-D-arabino-heptonate 7-phosphate + Orthophosphate (R01826, EC 2.5.1.54). Catalysed by 3-deoxy-7-phosphoheptulonate synthase: aroG (BQ2027_MB2200C).
2) 2-Dehydro-3-deoxy-D-arabino-heptonate 7-phosphate => 3-Dehydroquinate. 2-Dehydro-3-deoxy-D-arabino-heptonate 7-phosphate <=> 3-Dehydroquinate + Orthophosphate (R03083, EC 4.2.3.4). Catalysed by 3-dehydroquinate synthase: aroB (BQ2027_MB2567C).
3) 3-Dehydroquinate <=> 3-Dehydroshikimate. 3-Dehydroquinate <=> 3-Dehydroshikimate + H2O (R03084, EC 4.2.1.10). Catalysed by 3-dehydroquinate dehydratase II: aroD (BQ2027_MB2566C).
4) 3-Dehydroshikimate <=> Shikimate. Reaction R02413. No gene is listed for this step.
5) Shikimate => Shikimate 3-phosphate. ATP + Shikimate <=> ADP + Shikimate 3-phosphate (R02412, EC 2.7.1.71). Catalysed by shikimate kinase: aroK (BQ2027_MB2568C).
6) Shikimate 3-phosphate <=> 5-O-(1-Carboxyvinyl)-3-phosphoshikimate. Phosphoenolpyruvate + Shikimate 3-phosphate <=> Orthophosphate + 5-O-(1-Carboxyvinyl)-3-phosphoshikimate (R03460, EC 2.5.1.19). Catalysed by 3-phosphoshikimate 1-carboxyvinyltransferase: aroA (BQ2027_MB3256).
7) 5-O-(1-Carboxyvinyl)-3-phosphoshikimate => Chorismate. 5-O-(1-Carboxyvinyl)-3-phosphoshikimate <=> Chorismate + Orthophosphate (R01714, EC 4.2.3.5). Catalysed by chorismate synthase: aroF (BQ2027_MB2569C).

Tryptophan biosynthesis, chorismate => tryptophan (module M00023, partly present)
1) Chorismate => Anthranilate. Chorismate + Ammonia <=> Anthranilate + Pyruvate + H2O (R00985, EC 4.1.3.27). Catalysed by anthranilate synthase component I: trpE (BQ2027_MB1635). Alternatively: Chorismate + L-Glutamine <=> Anthranilate + Pyruvate + L-Glutamate (R00986, EC 4.1.3.27). Catalysed by anthranilate synthase component I: trpE.
2) Anthranilate <=> N-(5-Phospho-D-ribosyl)anthranilate. N-(5-Phospho-D-ribosyl)anthranilate + Diphosphate <=> Anthranilate + 5-Phospho-alpha-D-ribose 1-diphosphate (R01073, EC 2.4.2.18). Catalysed by anthranilate phosphoribosyltransferase: trpD (BQ2027_MB2215C).
3) N-(5-Phospho-D-ribosyl)anthranilate <=> 1-(2-Carboxyphenylamino)-1-deoxy-D-ribulose 5-phosphate (R03509, EC 5.3.1.24). Catalysed by phosphoribosyl isomerase A: hisA (BQ2027_MB1629).
4) 1-(2-Carboxyphenylamino)-1-deoxy-D-ribulose 5-phosphate <=> Indoleglycerol phosphate. 1-(2-Carboxyphenylamino)-1-deoxy-D-ribulose 5-phosphate <=> Indoleglycerol phosphate + CO2 + H2O (R03508, EC 4.1.1.48). Catalysed by indole-3-glycerol phosphate synthase: trpC (BQ2027_MB1637).
5) Indoleglycerol phosphate <=> L-Tryptophan. L-Serine + Indoleglycerol phosphate <=> L-Tryptophan + D-Glyceraldehyde 3-phosphate + H2O (R02722, EC 4.2.1.20). Catalysed by tryptophan synthase alpha chain: trpA (BQ2027_MB1639); tryptophan synthase beta chain: trpB (BQ2027_MB1638).

Phenylalanine biosynthesis, chorismate => phenylpyruvate => phenylalanine (module M00024, partly present)
1) Chorismate <=> Prephenate (R01715, EC 5.4.99.5). Catalysed by chorismate mutase: BQ2027_MB1917C, BQ2027_MB0973C.
2) Prephenate => Phenylpyruvate. Prephenate <=> Phenylpyruvate + H2O + CO2 (R01373, EC 4.2.1.51). Catalysed by prephenate dehydratase: pheA (BQ2027_MB3868C).
3) Phenylpyruvate <=> L-Phenylalanine. L-Phenylalanine + 2-Oxoglutarate <=> Phenylpyruvate + L-Glutamate (R00694, EC 2.6.1.9). Catalysed by histidinol-phosphate aminotransferase: hisC1 (BQ2027_MB1626), cobC (BQ2027_MB2256C), hisC2 (BQ2027_MB3800).

Tyrosine biosynthesis, chorismate => HPP => tyrosine (module M00025, partly present)
1) Chorismate <=> Prephenate. Reaction R01715 (BQ2027_MB1917C, BQ2027_MB0973C), as in step 1 of module M00024.
2) Prephenate <=> 3-(4-Hydroxyphenyl)pyruvate. Prephenate + NAD+ <=> 3-(4-Hydroxyphenyl)pyruvate + CO2 + NADH + H+ (R01728, EC 1.3.1.12). Catalysed by prephenate dehydrogenase: tyrA (BQ2027_MB3780).
3) 3-(4-Hydroxyphenyl)pyruvate <=> L-Tyrosine. L-Tyrosine + 2-Oxoglutarate <=> 3-(4-Hydroxyphenyl)pyruvate + L-Glutamate (R00734, EC 2.6.1.9). Catalysed by histidinol-phosphate aminotransferase: hisC1, cobC, hisC2.

Further reactions
L-Arogenate => L-Phenylalanine. L-Arogenate <=> L-Phenylalanine + H2O + CO2 (R00691, EC 4.2.1.51). Catalysed by prephenate dehydratase: pheA.
Indoleglycerol phosphate <=> Indole. Indoleglycerol phosphate <=> Indole + D-Glyceraldehyde 3-phosphate (R02340, EC 4.2.1.20). Catalysed by tryptophan synthase alpha chain: trpA; tryptophan synthase beta chain: trpB.
Indole => L-Tryptophan. L-Serine + Indole <=> L-Tryptophan + H2O (R00674, EC 4.2.1.20). Catalysed by tryptophan synthase alpha chain: trpA; tryptophan synthase beta chain: trpB.
